AGORA 1.03 Streptococcus vestibularis F0396: Vitamin B12 metabolism
Organism: Streptococcus vestibularis F0396
7 reactions and 1 gene.

1. Cobinamide adenyltransferase, EC 2.5.1.17
   ATP + Cobinamide + H+ <-> Adenosyl cobinamide + triphosphate(5-)  (cytosol)
   Genes: unknown gene

2. Adenosyl cobinamide kinase, EC 2.7.1.156
   Adenosyl cobinamide + ATP -> Adenosyl cobinamide phosphate + ADP + H+  (cytosol)
   Genes: unknown gene

3. Adenosyl cobinamide phosphate guanyltransferase, EC 2.7.7.62
   Adenosyl cobinamide phosphate + GTP + H+ -> Adenosine-GDP-cobinamide + Diphosphate  (cytosol)
   Genes: unknown gene

4. Adenosylcobalamin 5-phosphate synthase, EC 2.7.8.26
   Adenosine-GDP-cobinamide + N1-(alpha-D-ribosyl)-5,6-dimethylbenzimidazole -> Adenosylcobalamin + GMP + H+  (cytosol)
   Genes: unknown gene

5. precorrin-8X methylmutase, EC 5.4.99.60
   cobalt-precorrin 8 <-> Cobyrinate  (cytosol)
   Genes: g.3655.peg.905

6. precorrin-8X methylmutase, EC 5.4.99.61
   H+ + Precorrin 8 -> Hydrogenobyrinate  (cytosol)
   Genes: g.3655.peg.905

7. alpha-ribazole 5-phosphate phosphatase, EC 3.1.3.73
   N1-(5-Phospho-alpha-D-ribosyl)-5,6-dimethylbenzimidazole + H2O -> phosphate + N1-(alpha-D-ribosyl)-5,6-dimethylbenzimidazole  (cytosol)
   Genes: unknown gene